# Cornified envelope formation - Streptomyces sp. ID38640
KEGG pathway stid04382
Organism: Streptomyces sp. ID38640 (Prokaryotes > Bacteria > Actinomycetota > Streptomyces)
Projected from a reference pathway through KEGG orthologs, so not all of it need apply to this organism.
Only part of this genome's gene assignments is listed here.
Class: Organismal Systems > Development and regeneration

## Genes
* G7Z12_05275: glucosylceramidase [K01201; EC 3.2.1.45]
